iYL1228 strain model KP12772: Intracellular source/sink
Organism: Klebsiella pneumoniae strain KP12772
2 reactions.

Boundary reactions, cytosol, both ways: DNA; DNA 5-methylcytosine.